Pathway: 2-Oxocarboxylic acid metabolism - Falsirhodobacter algicola
KEGG pathway fap01210
Organism: Falsirhodobacter algicola (Prokaryotes > Bacteria > Alphaproteobacteria > Falsirhodobacter)
Projected from a reference pathway through KEGG orthologs, so not all of it need apply to this organism.
Only part of this genome's gene assignments is listed here.
Class: Pathway map

[Valine/isoleucine biosynthesis, pyruvate => valine / 2-oxobutanoate => isoleucine (module M00019, complete in this genome)]
1) Pyruvate => (S)-2-Acetolactate. (S)-2-Acetolactate + CO2 <=> 2 Pyruvate (R00226, EC 2.2.1.6). Catalysed by acetolactate synthase I/II/III large subunit: GR316_02395; acetolactate synthase I/III small subunit: ilvN (GR316_02390).
2) (S)-2-Acetolactate <=> 3-Hydroxy-3-methyl-2-oxobutanoic acid (R05071, EC 1.1.1.86). Catalysed by ketol-acid reductoisomerase: ilvC (GR316_00610).
3) 3-Hydroxy-3-methyl-2-oxobutanoic acid => (R)-2,3-Dihydroxy-3-methylbutanoate. (R)-2,3-Dihydroxy-3-methylbutanoate + NADP+ <=> 3-Hydroxy-3-methyl-2-oxobutanoic acid + NADPH + H+ (R04440, EC 1.1.1.86). Catalysed by ketol-acid reductoisomerase: ilvC.
  Alternative to steps 2-3: (S)-2-Acetolactate => (R)-2,3-Dihydroxy-3-methylbutanoate. (R)-2,3-Dihydroxy-3-methylbutanoate + NADP+ <=> (S)-2-Acetolactate + NADPH + H+ (R04439, EC 1.1.1.86). Catalysed by ketol-acid reductoisomerase: ilvC.
4) (R)-2,3-Dihydroxy-3-methylbutanoate => 3-Methyl-2-oxobutanoic acid. (R)-2,3-Dihydroxy-3-methylbutanoate <=> 3-Methyl-2-oxobutanoic acid + H2O (R04441, EC 4.2.1.9). Catalysed by dihydroxy-acid dehydratase: ilvD (GR316_06765).
5) 3-Methyl-2-oxobutanoic acid <=> L-Valine. L-Valine + 2-Oxoglutarate <=> 3-Methyl-2-oxobutanoic acid + L-Glutamate (R01214, EC 2.6.1.42). Catalysed by branched-chain amino acid aminotransferase: GR316_00180, GR316_07465.
6) New starting compound: 2-Oxobutanoate => (S)-2-Aceto-2-hydroxybutanoate. Pyruvate + 2-Oxobutanoate <=> (S)-2-Aceto-2-hydroxybutanoate + CO2 (R08648, EC 2.2.1.6). Catalysed by acetolactate synthase I/II/III large subunit: GR316_02395; acetolactate synthase I/III small subunit: ilvN.
7) (S)-2-Aceto-2-hydroxybutanoate <=> (R)-3-Hydroxy-3-methyl-2-oxopentanoate (R05069, EC 1.1.1.86). Catalysed by ketol-acid reductoisomerase: ilvC.
8) (R)-3-Hydroxy-3-methyl-2-oxopentanoate => (R)-2,3-Dihydroxy-3-methylpentanoate. (R)-2,3-Dihydroxy-3-methylpentanoate + NADP+ <=> (R)-3-Hydroxy-3-methyl-2-oxopentanoate + NADPH + H+ (R05068, EC 1.1.1.86). Catalysed by ketol-acid reductoisomerase: ilvC.
9) (R)-2,3-Dihydroxy-3-methylpentanoate => (S)-3-Methyl-2-oxopentanoic acid. (R)-2,3-Dihydroxy-3-methylpentanoate <=> (S)-3-Methyl-2-oxopentanoic acid + H2O (R05070, EC 4.2.1.9). Catalysed by dihydroxy-acid dehydratase: ilvD.
10) (S)-3-Methyl-2-oxopentanoic acid <=> L-Isoleucine. L-Isoleucine + 2-Oxoglutarate <=> (S)-3-Methyl-2-oxopentanoic acid + L-Glutamate (R02199, EC 2.6.1.42). Catalysed by branched-chain amino acid aminotransferase: GR316_00180, GR316_07465.

[Citrate cycle, first carbon oxidation, oxaloacetate => 2-oxoglutarate (module M00010, complete in this genome)]
1) Oxaloacetate + Acetyl-CoA => Citrate. Citrate + CoA <=> Acetyl-CoA + H2O + Oxaloacetate (R00351, EC 2.3.3.1). Catalysed by citrate synthase: gltA (GR316_05275).
2) Citrate => Isocitrate. Citrate <=> cis-Aconitate + H2O (R01325, EC 4.2.1.3). Catalysed by aconitate hydratase: acnA (GR316_03460). Then: Isocitrate <=> cis-Aconitate + H2O (R01900, EC 4.2.1.3). Catalysed by aconitate hydratase: acnA. Alternatively: Citrate <=> Isocitrate (R01324, EC 4.2.1.3). Catalysed by aconitate hydratase: acnA.
3) Isocitrate => 2-Oxoglutarate. Isocitrate + NADP+ <=> Oxalosuccinate + NADPH + H+ (R01899, EC 1.1.1.42). Catalysed by isocitrate dehydrogenase: GR316_03400. Then: Oxalosuccinate <=> 2-Oxoglutarate + CO2 (R00268, EC 1.1.1.42). Catalysed by isocitrate dehydrogenase: GR316_03400. Alternatively: Isocitrate + NADP+ <=> 2-Oxoglutarate + CO2 + NADPH + H+ (R00267, EC 1.1.1.42). Catalysed by isocitrate dehydrogenase: GR316_03400.

[Ornithine biosynthesis, glutamate => ornithine (module M00028, complete in this genome)]
1) L-Glutamate => N-Acetyl-L-glutamate. Acetyl-CoA + L-Glutamate <=> CoA + N-Acetyl-L-glutamate (R00259, EC 2.3.1.1). Catalysed by glutamate N-acetyltransferase / amino-acid N-acetyltransferase: argJ (GR316_07070).
2) N-Acetyl-L-glutamate => N-Acetyl-L-glutamate 5-phosphate. ATP + N-Acetyl-L-glutamate <=> ADP + N-Acetyl-L-glutamate 5-phosphate (R02649, EC 2.7.2.8). Catalysed by acetylglutamate kinase: argB (GR316_10135).
3) N-Acetyl-L-glutamate 5-phosphate => N-Acetyl-L-glutamate 5-semialdehyde. N-Acetyl-L-glutamate 5-semialdehyde + Orthophosphate + NADP+ <=> N-Acetyl-L-glutamate 5-phosphate + NADPH + H+ (R03443, EC 1.2.1.38). Catalysed by N-acetyl-gamma-glutamyl-phosphate reductase: GR316_05285.
4) N-Acetyl-L-glutamate 5-semialdehyde => N-Acetylornithine. N-Acetylornithine + 2-Oxoglutarate <=> N-Acetyl-L-glutamate 5-semialdehyde + L-Glutamate (R02283, EC 2.6.1.11). Catalysed by acetylornithine/N-succinyldiaminopimelate aminotransferase: GR316_00930.
5) N-Acetylornithine => L-Ornithine. N-Acetylornithine + H2O <=> Acetate + L-Ornithine (R00669, EC 3.5.1.16). Catalysed by acetylornithine deacetylase: argE (GR316_05090), GR316_07905. Alternatively: N-Acetylornithine + L-Glutamate <=> L-Ornithine + N-Acetyl-L-glutamate (R02282, EC 2.3.1.35). Catalysed by glutamate N-acetyltransferase / amino-acid N-acetyltransferase: argJ.

[Leucine biosynthesis, 2-oxoisovalerate => 2-oxoisocaproate (module M00432, complete in this genome)]
1) 3-Methyl-2-oxobutanoic acid + Acetyl-CoA => alpha-Isopropylmalate. alpha-Isopropylmalate + CoA <=> Acetyl-CoA + 3-Methyl-2-oxobutanoic acid + H2O (R01213, EC 2.3.3.13). Catalysed by 2-isopropylmalate synthase: GR316_10635.
2) alpha-Isopropylmalate => (2R,3S)-3-Isopropylmalate. alpha-Isopropylmalate <=> 2-Isopropylmaleate + H2O (R03968, EC 4.2.1.33). Catalysed by 3-isopropylmalate/(R)-2-methylmalate dehydratase large subunit: leuC (GR316_09660); 3-isopropylmalate/(R)-2-methylmalate dehydratase small subunit: leuD (GR316_09655). Then: (2R,3S)-3-Isopropylmalate <=> 2-Isopropylmaleate + H2O (R04001, EC 4.2.1.33). Catalysed by 3-isopropylmalate/(R)-2-methylmalate dehydratase large subunit: leuC; 3-isopropylmalate/(R)-2-methylmalate dehydratase small subunit: leuD.
3) (2R,3S)-3-Isopropylmalate => 4-Methyl-2-oxopentanoate. (2R,3S)-3-Isopropylmalate + NAD+ <=> (2S)-2-Isopropyl-3-oxosuccinate + NADH + H+ (R04426, EC 1.1.1.85). Catalysed by 3-isopropylmalate dehydrogenase: leuB (GR316_08400). Then: 4-Methyl-2-oxopentanoate + CO2 <=> (2S)-2-Isopropyl-3-oxosuccinate (R01652). Non-enzymatic.

[Isoleucine biosynthesis, pyruvate => 2-oxobutanoate (module M00535, partly present)]
1) Pyruvate => (R)-2-Methylmalate. Reaction R07399.
2) (R)-2-Methylmalate => 2-Methylmaleate. (R)-2-Methylmalate <=> 2-Methylmaleate + H2O (R03896, EC 4.2.1.35). Catalysed by 3-isopropylmalate/(R)-2-methylmalate dehydratase large subunit: leuC; 3-isopropylmalate/(R)-2-methylmalate dehydratase small subunit: leuD.
3) 2-Methylmaleate => D-erythro-3-Methylmalate. 2-Methylmaleate + H2O <=> D-erythro-3-Methylmalate (R03898, EC 4.2.1.35). Catalysed by 3-isopropylmalate/(R)-2-methylmalate dehydratase large subunit: leuC; 3-isopropylmalate/(R)-2-methylmalate dehydratase small subunit: leuD.
4) D-erythro-3-Methylmalate => 2-Oxobutanoate. 2-Oxobutanoate + CO2 + NADH + H+ <=> D-erythro-3-Methylmalate + NAD+ (R00994, EC 1.1.1.85). Catalysed by 3-isopropylmalate dehydrogenase: leuB.

[Further reactions]
  L-Aspartate => 4-Phospho-L-aspartate. ATP + L-Aspartate <=> ADP + 4-Phospho-L-aspartate (R00480, EC 2.7.2.4). Catalysed by aspartate kinase: GR316_00505.
  4-Phospho-L-aspartate => L-Aspartate 4-semialdehyde. L-Aspartate 4-semialdehyde + Orthophosphate + NADP+ <=> 4-Phospho-L-aspartate + NADPH + H+ (R02291, EC 1.2.1.11). Catalysed by aspartate-semialdehyde dehydrogenase: GR316_06655.
  Links 2-Oxoglutarate + L-Phenylalanine and L-Glutamate + Phenylpyruvate. L-Phenylalanine + 2-Oxoglutarate <=> Phenylpyruvate + L-Glutamate (R00694, EC 2.6.1.1). Catalysed by aspartate aminotransferase: GR316_00840.
  Links 2-Oxoglutarate + L-Tyrosine and L-Glutamate + 3-(4-Hydroxyphenyl)pyruvate. L-Tyrosine + 2-Oxoglutarate <=> 3-(4-Hydroxyphenyl)pyruvate + L-Glutamate (R00734, EC 2.6.1.1). Catalysed by aspartate aminotransferase: GR316_00840.
  2-Oxoglutarate => Succinyl-CoA. 2-Oxoglutarate + CoA + NAD+ <=> Succinyl-CoA + CO2 + NADH + H+ (R08549, EC 1.2.1.105). Catalysed by 2-oxoglutarate dehydrogenase E1 component: GR316_00390; dihydrolipoyl dehydrogenase: lpdA (GR316_00410), GR316_02600, lpdA (GR316_04125); 2-oxoglutarate dehydrogenase E2 component (dihydrolipoamide succinyltransferase): odhB (GR316_00395).
  2-Oxoadipate => Glutaryl-CoA. 2-Oxoadipate + CoA + NAD+ <=> Glutaryl-CoA + CO2 + NADH + H+ (R01933, EC 1.2.1.-). Catalysed by dihydrolipoyl dehydrogenase: lpdA, GR316_02600; 2-oxoglutarate dehydrogenase E2 component (dihydrolipoamide succinyltransferase): odhB.
  Pyruvate => Acetyl-CoA. Pyruvate + CoA + NAD+ <=> Acetyl-CoA + CO2 + NADH + H+ (R00209, EC 1.2.1.104). Catalysed by pyruvate dehydrogenase E1 component subunit alpha: pdhA (GR316_03130); pyruvate dehydrogenase E1 component subunit beta: GR316_03125; dihydrolipoyl dehydrogenase: lpdA, GR316_02600; pyruvate dehydrogenase E2 component (dihydrolipoyllysine-residue acetyltransferase): GR316_03120.
  3-Methyl-2-oxobutanoic acid => 2-Methylpropanoyl-CoA. 3-Methyl-2-oxobutanoic acid + CoA + NAD+ <=> 2-Methylpropanoyl-CoA + CO2 + NADH + H+ (R01210, EC 1.2.1.25). Catalysed by dihydrolipoyl dehydrogenase: lpdA, GR316_02600.
  2-Oxobutanoate <=> (S)-2-Aminobutanoate. (S)-2-Aminobutanoate + 2-Oxoglutarate <=> 2-Oxobutanoate + L-Glutamate (R10991, EC 2.6.1.42). Catalysed by branched-chain amino acid aminotransferase: GR316_00180, GR316_07465.
  (S)-3-Methyl-2-oxopentanoic acid => (S)-2-Methylbutanoyl-CoA. (S)-3-Methyl-2-oxopentanoic acid + CoA + NAD+ <=> (S)-2-Methylbutanoyl-CoA + CO2 + NADH + H+ (R03171, EC 1.2.1.25). Catalysed by dihydrolipoyl dehydrogenase: lpdA, GR316_02600.
  Oxaloacetate <=> L-Aspartate. L-Aspartate + 2-Oxoglutarate <=> Oxaloacetate + L-Glutamate (R00355, EC 2.6.1.1). Catalysed by aspartate aminotransferase: GR316_00840.
  alpha-Isopropylmalate => (2R,3S)-3-Isopropylmalate. (2R,3S)-3-Isopropylmalate <=> alpha-Isopropylmalate (R10170, EC 4.2.1.33). Catalysed by 3-isopropylmalate/(R)-2-methylmalate dehydratase large subunit: leuC; 3-isopropylmalate/(R)-2-methylmalate dehydratase small subunit: leuD.
  (2R,3S)-3-Isopropylmalate => 4-Methyl-2-oxopentanoate. (2R,3S)-3-Isopropylmalate + NAD+ <=> 4-Methyl-2-oxopentanoate + CO2 + NADH + H+ (R10052, EC 1.1.1.85). Catalysed by 3-isopropylmalate dehydrogenase: leuB.
  4-Methyl-2-oxopentanoate <=> L-Leucine. L-Leucine + 2-Oxoglutarate <=> 4-Methyl-2-oxopentanoate + L-Glutamate (R01090, EC 2.6.1.42). Catalysed by branched-chain amino acid aminotransferase: GR316_00180, GR316_07465.
  4-Methyl-2-oxopentanoate => 3-Methylbutanoyl-CoA. 4-Methyl-2-oxopentanoate + CoA + NAD+ <=> 3-Methylbutanoyl-CoA + CO2 + NADH + H+ (R01651, EC 1.2.1.25). Catalysed by dihydrolipoyl dehydrogenase: lpdA, GR316_02600.
  L-Alanine <=> Pyruvate. L-Alanine + Glyoxylate <=> Pyruvate + Glycine (R00369, EC 2.6.1.44). Catalysed by alanine-glyoxylate transaminase / serine-glyoxylate transaminase / serine-pyruvate transaminase: GR316_03330.
  2-(2'-Methylthio)ethylmalic acid <=> 3-(2'-Methylthio)ethylmalic acid (R08620, EC 4.2.1.170). Catalysed by 3-isopropylmalate/(R)-2-methylmalate dehydratase large subunit: leuC.
  Links 2-Oxo-5-methylthiopentanoic acid and Homomethionine. 2-Oxo-5-methylthiopentanoic acid + L-Amino acid <=> Homomethionine + 2-Oxo acid (R08622, EC 2.6.1.-). Catalysed by branched-chain amino acid aminotransferase: GR316_00180, GR316_07465.
  2-(3'-Methylthio)propylmalic acid <=> 3-(3'-Methylthio)propylmalic acid (R08624, EC 4.2.1.170). Catalysed by 3-isopropylmalate/(R)-2-methylmalate dehydratase large subunit: leuC.
  Links 2-Oxo-6-methylthiohexanoic acid and Dihomomethionine. 2-Oxo-6-methylthiohexanoic acid + L-Amino acid <=> Dihomomethionine + 2-Oxo acid (R08626, EC 2.6.1.-). Catalysed by branched-chain amino acid aminotransferase: GR316_00180, GR316_07465.
  2-(4'-Methylthio)butylmalic acid <=> 3-(4'-Methylthio)butylmalic acid (R08628, EC 4.2.1.170). Catalysed by 3-isopropylmalate/(R)-2-methylmalate dehydratase large subunit: leuC.
  2-(5'-Methylthio)pentylmalic acid <=> 3-(5'-Methylthio)pentylmalic acid (R08634, EC 4.2.1.170). Catalysed by 3-isopropylmalate/(R)-2-methylmalate dehydratase large subunit: leuC.
  2-(6'-Methylthio)hexylmalic acid <=> 3-(6'-Methylthio)hexylmalic acid (R08641, EC 4.2.1.170). Catalysed by 3-isopropylmalate/(R)-2-methylmalate dehydratase large subunit: leuC.
  2-(7'-Methylthio)heptylmalic acid <=> 3-(7'-Methylthio)heptylmalic acid (R08645, EC 4.2.1.170). Catalysed by 3-isopropylmalate/(R)-2-methylmalate dehydratase large subunit: leuC.

[Modules complete in this genome]
  Valine/isoleucine biosynthesis, pyruvate => valine / 2-oxobutanoate => isoleucine (M00019)
  Ornithine biosynthesis, glutamate => ornithine (M00028)
  Citrate cycle, first carbon oxidation, oxaloacetate => 2-oxoglutarate (M00010)
  Citrate cycle, second carbon oxidation, 2-oxoglutarate => oxaloacetate (M00011)
  Leucine biosynthesis, 2-oxoisovalerate => 2-oxoisocaproate (M00432)
  Pyruvate oxidation, pyruvate => acetyl-CoA (M00307)
